2-Oxocarboxylic acid metabolism - Nothobranchius furzeri (turquoise killifish)
KEGG pathway nfu01210
Organism: Nothobranchius furzeri (turquoise killifish) (Eukaryotes > Animals > Fishes > other Teleostei)
Projected from a reference pathway through KEGG orthologs, so not all of it need apply to this organism.
Class: Pathway map

2-Oxocarboxylic acids, also called 2-oxo acids and alpha-keto acids, are the most elementary set of metabolites that includes pyruvate (2-oxopropanoate), 2-oxobutanoate, oxaloacetate (2-oxosuccinate) and 2-oxoglutarate. This diagram illustrates the architecture of chain extension and modification reaction modules for 2-oxocarboxylic acids. The chain extension module RM001 is a tricarboxylic pathway where acetyl-CoA derived carbon is used to extend the chain length by one. The chain modification modules RM002 (including RM032) and RM033, together with a reductive amination step (RC00006 or RC00036), generate basic and branched-chain amino acids, respectively. The modification module RM030 is used in the biosynthesis of glucosinolates, a class of plant secondary metabolites, for conversion to oxime followed by addition of thio-glucose moiety. Furthermore, the chain extension from 2-oxoadipate to 2-oxosuberate is followed by coenzyme B biosynthesis in methonogenic archaea.

Citrate cycle, first carbon oxidation, oxaloacetate => 2-oxoglutarate (module M00010, complete in this genome)
1. Oxaloacetate + Acetyl-CoA => Citrate. Citrate + CoA <=> Acetyl-CoA + H2O + Oxaloacetate (R00351, EC 2.3.3.1). Catalysed by citrate synthase: cs (107390389).
2. Citrate => Isocitrate. Citrate <=> cis-Aconitate + H2O (R01325, EC 4.2.1.3). Catalysed by aconitate hydratase: 107376317, aco1 (107384741), aco2 (107388232). Then: Isocitrate <=> cis-Aconitate + H2O (R01900, EC 4.2.1.3). Catalysed by aconitate hydratase: 107376317, aco1, aco2. Alternatively: Citrate <=> Isocitrate (R01324, EC 4.2.1.3). Catalysed by aconitate hydratase: 107376317, aco1, aco2.
3. Isocitrate => 2-Oxoglutarate. Isocitrate + NADP+ <=> Oxalosuccinate + NADPH + H+ (R01899, EC 1.1.1.42). Catalysed by isocitrate dehydrogenase: 107381484, idh2 (107388798), idh1 (107389553). Then: Oxalosuccinate <=> 2-Oxoglutarate + CO2 (R00268, EC 1.1.1.42). Catalysed by isocitrate dehydrogenase: 107381484, idh2, idh1. Alternatively: Isocitrate + NADP+ <=> 2-Oxoglutarate + CO2 + NADPH + H+ (R00267, EC 1.1.1.42). Catalysed by isocitrate dehydrogenase: 107381484, idh2, idh1. Alternatively: Isocitrate + NAD+ <=> 2-Oxoglutarate + CO2 + NADH + H+ (R00709, EC 1.1.1.41). Catalysed by isocitrate dehydrogenase (NAD+): idh3a (107381511), idh3b (107385459), idh3g (107390856).

Further reactions
  3-Methyl-2-oxobutanoic acid <=> L-Valine. L-Valine + 2-Oxoglutarate <=> 3-Methyl-2-oxobutanoic acid + L-Glutamate (R01214, EC 2.6.1.42). Catalysed by branched-chain amino acid aminotransferase: 107378439.
  (S)-3-Methyl-2-oxopentanoic acid <=> L-Isoleucine. L-Isoleucine + 2-Oxoglutarate <=> (S)-3-Methyl-2-oxopentanoic acid + L-Glutamate (R02199, EC 2.6.1.42). Catalysed by branched-chain amino acid aminotransferase: 107378439.
  L-Glutamate => N-Acetyl-L-glutamate. Acetyl-CoA + L-Glutamate <=> CoA + N-Acetyl-L-glutamate (R00259, EC 2.3.1.1). Catalysed by N-acetylglutamate synthase: nags (107382230).
  N-Acetylornithine => L-Ornithine. N-Acetylornithine + H2O <=> Acetate + L-Ornithine (R00669, EC 3.5.1.14). Catalysed by aminoacylase: acy1 (107385138).
  2-Oxoglutarate <=> L-Glutamate. L-Alanine + 2-Oxoglutarate <=> Pyruvate + L-Glutamate (R00258, EC 2.6.1.2). Catalysed by alanine transaminase: si:ch211-217a12.1 (107382969), gpt (107383826), 107383900, 107394706.
  Links 2-Oxoglutarate + L-Phenylalanine and L-Glutamate + Phenylpyruvate. L-Phenylalanine + 2-Oxoglutarate <=> Phenylpyruvate + L-Glutamate (R00694, EC 2.6.1.1). Catalysed by aspartate aminotransferase, cytoplasmic: got1 (107375677), 107382402; aspartate aminotransferase, mitochondrial: got2b (107381338).
  Links 2-Oxoglutarate + L-Tyrosine and L-Glutamate + 3-(4-Hydroxyphenyl)pyruvate. L-Tyrosine + 2-Oxoglutarate <=> 3-(4-Hydroxyphenyl)pyruvate + L-Glutamate (R00734, EC 2.6.1.1). Catalysed by aspartate aminotransferase, cytoplasmic: got1, 107382402; aspartate aminotransferase, mitochondrial: got2b.
  2-Oxoglutarate => Succinyl-CoA. 2-Oxoglutarate + CoA + NAD+ <=> Succinyl-CoA + CO2 + NADH + H+ (R08549, EC 1.2.1.105). Catalysed by 2-oxoglutarate dehydrogenase E1 component: ogdha (107386155), ogdhb (107395926); dihydrolipoyl dehydrogenase: dldh (107389495); 2-oxoglutarate dehydrogenase E2 component (dihydrolipoamide succinyltransferase): dlst (107392412).
  2-Oxoadipate => Glutaryl-CoA. 2-Oxoadipate + CoA + NAD+ <=> Glutaryl-CoA + CO2 + NADH + H+ (R01933, EC 1.2.1.-). Catalysed by dihydrolipoyl dehydrogenase: dldh; 2-oxoglutarate dehydrogenase E2 component (dihydrolipoamide succinyltransferase): dlst; 2-oxoadipate dehydrogenase E1 component: dhtkd1 (107388455).
  2-Oxoadipate <=> L-2-Aminoadipate. L-2-Aminoadipate + 2-Oxoglutarate <=> 2-Oxoadipate + L-Glutamate (R01939, EC 2.6.1.39). Catalysed by kynurenine/2-aminoadipate aminotransferase: aadat (107377046).
  Pyruvate => Acetyl-CoA. Pyruvate + CoA + NAD+ <=> Acetyl-CoA + CO2 + NADH + H+ (R00209, EC 1.2.1.104). Catalysed by pyruvate dehydrogenase E1 component subunit alpha: pdha1b (107383114), pdha1a (107386416); pyruvate dehydrogenase E1 component subunit beta: pdhb (107395043); dihydrolipoyl dehydrogenase: dldh; pyruvate dehydrogenase E2 component (dihydrolipoyllysine-residue acetyltransferase): dlat (107386379).
  3-Methyl-2-oxobutanoic acid => 2-Methylpropanoyl-CoA. 3-Methyl-2-oxobutanoic acid + CoA + NAD+ <=> 2-Methylpropanoyl-CoA + CO2 + NADH + H+ (R01210, EC 1.2.1.25). Catalysed by 2-oxoisovalerate dehydrogenase E1 component subunit alpha: bckdha (107380153); 2-oxoisovalerate dehydrogenase E1 component subunit beta: bckdhb (107378906); dihydrolipoyl dehydrogenase: dldh; 2-oxoisovalerate dehydrogenase E2 component (dihydrolipoyl transacylase): dbt (107395229).
  2-Oxobutanoate <=> (S)-2-Aminobutanoate. (S)-2-Aminobutanoate + 2-Oxoglutarate <=> 2-Oxobutanoate + L-Glutamate (R10991, EC 2.6.1.42). Catalysed by branched-chain amino acid aminotransferase: 107378439.
  2-Oxobutanoate <=> (S)-2-Aminobutanoate. L-Alanine + 2-Oxobutanoate <=> Pyruvate + (S)-2-Aminobutanoate (R10992, EC 2.6.1.44). Catalysed by alanine-glyoxylate transaminase / (R)-3-amino-2-methylpropionate-pyruvate transaminase: agxt2 (107374696).
  (S)-3-Methyl-2-oxopentanoic acid => (S)-2-Methylbutanoyl-CoA. (S)-3-Methyl-2-oxopentanoic acid + CoA + NAD+ <=> (S)-2-Methylbutanoyl-CoA + CO2 + NADH + H+ (R03171, EC 1.2.1.25). Catalysed by 2-oxoisovalerate dehydrogenase E1 component subunit alpha: bckdha; 2-oxoisovalerate dehydrogenase E1 component subunit beta: bckdhb; dihydrolipoyl dehydrogenase: dldh; 2-oxoisovalerate dehydrogenase E2 component (dihydrolipoyl transacylase): dbt.
  Oxaloacetate <=> L-Aspartate. L-Aspartate + 2-Oxoglutarate <=> Oxaloacetate + L-Glutamate (R00355, EC 2.6.1.1). Catalysed by aspartate aminotransferase, cytoplasmic: got1, 107382402; aspartate aminotransferase, mitochondrial: got2b.
  4-Methyl-2-oxopentanoate <=> L-Leucine. L-Leucine + 2-Oxoglutarate <=> 4-Methyl-2-oxopentanoate + L-Glutamate (R01090, EC 2.6.1.42). Catalysed by branched-chain amino acid aminotransferase: 107378439.
  4-Methyl-2-oxopentanoate => 3-Methylbutanoyl-CoA. 4-Methyl-2-oxopentanoate + CoA + NAD+ <=> 3-Methylbutanoyl-CoA + CO2 + NADH + H+ (R01651, EC 1.2.1.25). Catalysed by 2-oxoisovalerate dehydrogenase E1 component subunit alpha: bckdha; 2-oxoisovalerate dehydrogenase E1 component subunit beta: bckdhb; dihydrolipoyl dehydrogenase: dldh; 2-oxoisovalerate dehydrogenase E2 component (dihydrolipoyl transacylase): dbt.
  L-Alanine <=> Pyruvate. L-Alanine + Glyoxylate <=> Pyruvate + Glycine (R00369, EC 2.6.1.44). Catalysed by alanine-glyoxylate transaminase / (R)-3-amino-2-methylpropionate-pyruvate transaminase: agxt2; alanine-glyoxylate transaminase / serine-glyoxylate transaminase / serine-pyruvate transaminase: agxtb (107383977), agxta (107396625).
  Links 2-Oxo-5-methylthiopentanoic acid and Homomethionine. 2-Oxo-5-methylthiopentanoic acid + L-Amino acid <=> Homomethionine + 2-Oxo acid (R08622, EC 2.6.1.-). Catalysed by branched-chain amino acid aminotransferase: 107378439.
  Links 2-Oxo-6-methylthiohexanoic acid and Dihomomethionine. 2-Oxo-6-methylthiohexanoic acid + L-Amino acid <=> Dihomomethionine + 2-Oxo acid (R08626, EC 2.6.1.-). Catalysed by branched-chain amino acid aminotransferase: 107378439.

Modules complete in this genome
  Lysine degradation, lysine => saccharopine => acetoacetyl-CoA (M00032)
  Citrate cycle, first carbon oxidation, oxaloacetate => 2-oxoglutarate (M00010)
  Citrate cycle, second carbon oxidation, 2-oxoglutarate => oxaloacetate (M00011)
  Pyruvate oxidation, pyruvate => acetyl-CoA (M00307)

Related pathways
  Citrate cycle (TCA cycle); Arginine biosynthesis; Alanine, aspartate and glutamate metabolism; Glycine, serine and threonine metabolism; Cysteine and methionine metabolism; Valine, leucine and isoleucine biosynthesis; Lysine degradation; Pyruvate metabolism; Propanoate metabolism
